Carbon metabolism - Paenibacillus xylanexedens
KEGG pathway pxl01200
Organism: Paenibacillus xylanexedens (Prokaryotes > Bacteria > Bacilli > Paenibacillus)
Projected from a reference pathway through KEGG orthologs, so not all of it need apply to this organism.
Class: Pathway map

Carbon metabolism is the most basic aspect of life. This map presents an overall view of central carbon metabolism, where the number of carbons is shown for each compound denoted by a circle, excluding a cofactor (CoA, CoM, THF, or THMPT) that is replaced by an asterisk. The map contains carbon utilization pathways of glycolysis (map00010), pentose phosphate pathway (map00030), and citrate cycle (map00020), and six known carbon fixation pathways (map00710 and map00720) as well as some pathways of methane metabolism (map00680). The six carbon fixation pathways are: (1) reductive pentose phosphate cycle (Calvin cycle) in plants and cyanobacteria that perform oxygenic photosynthesis, (2) reductive citrate cycle in photosynthetic green sulfur bacteria and some chemolithoautotrophs, (3) 3-hydroxypropionate bi-cycle in photosynthetic green nonsulfur bacteria, two variants of 4-hydroxybutyrate pathways in Crenarchaeota called (4) hydroxypropionate-hydroxybutyrate cycle and (5) dicarboxylate-hydroxybutyrate cycle, and (6) reductive acetyl-CoA pathway in methanogenic bacteria.

Glycolysis (Embden-Meyerhof pathway), glucose => pyruvate (module M00001, complete in this genome):
1. alpha-D-Glucose => alpha-D-Glucose 6-phosphate. ATP + alpha-D-Glucose <=> ADP + alpha-D-Glucose 6-phosphate (R01786, EC 2.7.1.2). Catalysed by glucokinase: BS614_03885.
2. alpha-D-Glucose 6-phosphate <=> D-Fructose 6-phosphate (R13199, EC 5.3.1.9). Catalysed by glucose-6-phosphate isomerase: BS614_11080.
3. D-Fructose 6-phosphate => D-Fructose 1,6-bisphosphate. ATP + D-Fructose 6-phosphate <=> ADP + D-Fructose 1,6-bisphosphate (R00756, EC 2.7.1.11). Catalysed by 6-phosphofructokinase 1: BS614_14080.
4. D-Fructose 1,6-bisphosphate <=> Glycerone phosphate + D-Glyceraldehyde 3-phosphate (R01068, EC 4.1.2.13). Catalysed by fructose-bisphosphate aldolase, class II: BS614_03635, BS614_05955.
5. Glycerone phosphate <=> D-Glyceraldehyde 3-phosphate. D-Glyceraldehyde 3-phosphate <=> Glycerone phosphate (R01015, EC 5.3.1.1). Catalysed by triosephosphate isomerase (TIM): BS614_03945.
6. D-Glyceraldehyde 3-phosphate <=> 3-Phospho-D-glyceroyl phosphate. D-Glyceraldehyde 3-phosphate + Orthophosphate + NAD+ <=> 3-Phospho-D-glyceroyl phosphate + NADH + H+ (R01061, EC 1.2.1.12). Catalysed by glyceraldehyde 3-phosphate dehydrogenase (phosphorylating): BS614_03935.
7. 3-Phospho-D-glyceroyl phosphate <=> 3-Phospho-D-glycerate. ATP + 3-Phospho-D-glycerate <=> ADP + 3-Phospho-D-glyceroyl phosphate (R01512, EC 2.7.2.3). Catalysed by phosphoglycerate kinase: BS614_03940.
8. 3-Phospho-D-glycerate <=> 2-Phospho-D-glycerate. 2-Phospho-D-glycerate <=> 3-Phospho-D-glycerate (R01518, EC 5.4.2.11, 5.4.2.12). Catalysed by 2,3-bisphosphoglycerate-dependent phosphoglycerate mutase: BS614_11565, BS614_12535, BS614_16405, gpmA (BS614_29520); 2,3-bisphosphoglycerate-independent phosphoglycerate mutase: BS614_03950; 2,3-bisphosphoglycerate-dependent phosphoglycerate mutase: BS614_05895, BS614_11940.
9. 2-Phospho-D-glycerate <=> Phosphoenolpyruvate. 2-Phospho-D-glycerate <=> Phosphoenolpyruvate + H2O (R00658, EC 4.2.1.11). Catalysed by enolase 1/2/3: BS614_03955.
10. Phosphoenolpyruvate => Pyruvate. ATP + Pyruvate <=> ADP + Phosphoenolpyruvate (R00200, EC 2.7.1.40). Catalysed by pyruvate kinase: BS614_05010, BS614_13505.

Citrate cycle (TCA cycle, Krebs cycle) (module M00009, complete in this genome):
1. Acetyl-CoA + Oxaloacetate <=> Citrate. Citrate + CoA <=> Acetyl-CoA + H2O + Oxaloacetate (R00351, EC 2.3.3.5). Catalysed by 2-methylcitrate synthase: BS614_13525.
2. Citrate => Isocitrate. Citrate <=> cis-Aconitate + H2O (R01325, EC 4.2.1.3). Catalysed by aconitate hydratase A / 2-methylisocitrate dehydratase: BS614_07015. Then: Isocitrate <=> cis-Aconitate + H2O (R01900, EC 4.2.1.3). Catalysed by aconitate hydratase A / 2-methylisocitrate dehydratase: BS614_07015. Alternatively: Citrate <=> Isocitrate (R01324, EC 4.2.1.3). Catalysed by aconitate hydratase A / 2-methylisocitrate dehydratase: BS614_07015.
3. Isocitrate => 2-Oxoglutarate. Isocitrate + NADP+ <=> Oxalosuccinate + NADPH + H+ (R01899, EC 1.1.1.42). Catalysed by isocitrate dehydrogenase: BS614_13530. Then: Oxalosuccinate <=> 2-Oxoglutarate + CO2 (R00268, EC 1.1.1.42). Catalysed by isocitrate dehydrogenase: BS614_13530. Alternatively: Isocitrate + NADP+ <=> 2-Oxoglutarate + CO2 + NADPH + H+ (R00267, EC 1.1.1.42). Catalysed by isocitrate dehydrogenase: BS614_13530.
4. 2-Oxoglutarate + Enzyme N6-(lipoyl)lysine => [Dihydrolipoyllysine-residue succinyltransferase] S-succinyldihydrolipoyllysine. 2-Oxoglutarate + Thiamin diphosphate <=> 3-Carboxy-1-hydroxypropyl-ThPP + CO2 (R00621, EC 1.2.4.2). Catalysed by 2-oxoglutarate dehydrogenase E1 component: BS614_12565. Then: 3-Carboxy-1-hydroxypropyl-ThPP + Enzyme N6-(lipoyl)lysine <=> [Dihydrolipoyllysine-residue succinyltransferase] S-succinyldihydrolipoyllysine + Thiamin diphosphate (R03316, EC 1.2.4.2). Catalysed by 2-oxoglutarate dehydrogenase E1 component: BS614_12565. Alternatively: 2-Oxoglutarate + Enzyme N6-(lipoyl)lysine <=> [Dihydrolipoyllysine-residue succinyltransferase] S-succinyldihydrolipoyllysine + CO2 (R01700, EC 1.2.4.2). Catalysed by 2-oxoglutarate dehydrogenase E1 component: BS614_12565.
5. [Dihydrolipoyllysine-residue succinyltransferase] S-succinyldihydrolipoyllysine => Succinyl-CoA + Enzyme N6-(dihydrolipoyl)lysine. Succinyl-CoA + Enzyme N6-(dihydrolipoyl)lysine <=> CoA + [Dihydrolipoyllysine-residue succinyltransferase] S-succinyldihydrolipoyllysine (R02570, EC 2.3.1.61). Catalysed by 2-oxoglutarate dehydrogenase E2 component (dihydrolipoamide succinyltransferase): BS614_12570.
6. Enzyme N6-(dihydrolipoyl)lysine => Enzyme N6-(lipoyl)lysine. Enzyme N6-(dihydrolipoyl)lysine + NAD+ <=> Enzyme N6-(lipoyl)lysine + NADH + H+ (R07618, EC 1.8.1.4). Catalysed by dihydrolipoyl dehydrogenase: BS614_07805, BS614_21175, BS614_22950.
7. Succinyl-CoA <=> Succinate. ATP + Succinate + CoA <=> ADP + Orthophosphate + Succinyl-CoA (R00405, EC 6.2.1.5). Catalysed by succinyl-CoA synthetase alpha subunit: BS614_14950; succinyl-CoA synthetase beta subunit: BS614_14945.
8. Succinate <=> Fumarate. Quinone + Succinate <=> Hydroquinone + Fumarate (R02164, EC 1.3.5.1). Catalysed by succinate dehydrogenase flavoprotein subunit: BS614_28105; succinate dehydrogenase iron-sulfur subunit: BS614_28100; succinate dehydrogenase cytochrome b subunit: BS614_28110.
9. Fumarate <=> (S)-Malate. (S)-Malate <=> Fumarate + H2O (R01082, EC 4.2.1.2). Catalysed by fumarate hydratase, class II: BS614_20810.
10. (S)-Malate => Oxaloacetate. (S)-Malate + NAD+ <=> Oxaloacetate + NADH + H+ (R00342, EC 1.1.1.37). Catalysed by malate dehydrogenase: BS614_13535. Alternatively: (S)-Malate + Quinone <=> Oxaloacetate + Hydroquinone (R00361, EC 1.1.5.4). Catalysed by malate dehydrogenase (quinone): BS614_02480.

Pentose phosphate pathway, oxidative phase, glucose-6P => ribulose-5P (module M00006, complete in this genome):
1. beta-D-Glucose 6-phosphate => D-Glucono-1,5-lactone 6-phosphate. beta-D-Glucose 6-phosphate + NADP+ <=> D-Glucono-1,5-lactone 6-phosphate + NADPH + H+ (R02736, EC 1.1.1.363, 1.1.1.49). Catalysed by glucose-6-phosphate 1-dehydrogenase: BS614_21805, BS614_28640, BS614_28840. Alternatively: beta-D-Glucose 6-phosphate + NAD+ <=> D-Glucono-1,5-lactone 6-phosphate + NADH + H+ (R10907, EC 1.1.1.363). Catalysed by glucose-6-phosphate 1-dehydrogenase: BS614_21805, BS614_28640, BS614_28840.
2. D-Glucono-1,5-lactone 6-phosphate => 6-Phospho-D-gluconate. D-Glucono-1,5-lactone 6-phosphate + H2O <=> 6-Phospho-D-gluconate (R02035, EC 3.1.1.31). Catalysed by 6-phosphogluconolactonase: BS614_06145, BS614_16290.
3. 6-Phospho-D-gluconate => D-Ribulose 5-phosphate. 6-Phospho-D-gluconate + NADP+ <=> D-Ribulose 5-phosphate + CO2 + NADPH + H+ (R01528, EC 1.1.1.44). Catalysed by 6-phosphogluconate dehydrogenase: BS614_21795, BS614_23905, BS614_28635. Alternatively: 6-Phospho-D-gluconate + NAD+ <=> D-Ribulose 5-phosphate + CO2 + NADH + H+ (R10221, EC 1.1.1.343). Catalysed by 6-phosphogluconate dehydrogenase: BS614_21795, BS614_23905, BS614_28635.

Formaldehyde assimilation, ribulose monophosphate pathway (module M00345, complete in this genome):
1. D-Ribulose 5-phosphate + Formaldehyde <=> D-arabino-Hex-3-ulose 6-phosphate (R05338, EC 4.1.2.43). Catalysed by 3-hexulose-6-phosphate synthase: BS614_16300.
2. D-arabino-Hex-3-ulose 6-phosphate <=> D-Fructose 6-phosphate (R05339, EC 5.3.1.27). Catalysed by 6-phospho-3-hexuloisomerase: BS614_16305.
3. D-Fructose 6-phosphate => D-Fructose 1,6-bisphosphate. Reaction R00756 (BS614_14080), as in step 3 of module M00001.
4. D-Fructose 1,6-bisphosphate <=> D-Glyceraldehyde 3-phosphate. Reaction R01068 (BS614_03635, BS614_05955), as in step 4 of module M00001.

Glycine cleavage system (module M00621, complete in this genome):
1. Glycine + Lipoylprotein <=> [Protein]-S8-aminomethyldihydrolipoyllysine + CO2 (R03425, EC 1.4.4.2). Catalysed by glycine cleavage system P protein (glycine dehydrogenase) subunit 1: BS614_26780; glycine cleavage system P protein (glycine dehydrogenase) subunit 2: BS614_26785.
2. [Protein]-S8-aminomethyldihydrolipoyllysine + Tetrahydrofolate <=> Dihydrolipoylprotein + 5,10-Methylenetetrahydrofolate + Ammonia (R04125, EC 2.1.2.10). Catalysed by glycine cleavage system T protein (aminomethyltransferase): BS614_26775.
3. Dihydrolipoylprotein => Lipoylprotein. Dihydrolipoylprotein + NAD+ <=> Lipoylprotein + NADH + H+ (R03815, EC 1.8.1.4). Catalysed by dihydrolipoyl dehydrogenase: BS614_07805, BS614_21175, BS614_22950.
4. From the substrate of step 2: Glycine + Tetrahydrofolate => Ammonia + 5,10-Methylenetetrahydrofolate. Glycine + Tetrahydrofolate + NAD+ <=> 5,10-Methylenetetrahydrofolate + Ammonia + CO2 + NADH + H+ (R01221, EC 1.4.1.27). Catalysed by glycine cleavage system P protein (glycine dehydrogenase) subunit 1: BS614_26780; glycine cleavage system P protein (glycine dehydrogenase) subunit 2: BS614_26785; dihydrolipoyl dehydrogenase: BS614_07805, BS614_21175, BS614_22950; glycine cleavage system T protein (aminomethyltransferase): BS614_26775; glycine cleavage system H protein: BS614_26770.

Serine biosynthesis, glycerate-3P => serine (module M00020, complete in this genome):
1. 3-Phospho-D-glycerate => 3-Phosphonooxypyruvate. 3-Phospho-D-glycerate + NAD+ <=> 3-Phosphonooxypyruvate + NADH + H+ (R01513, EC 1.1.1.95). Catalysed by D-3-phosphoglycerate dehydrogenase / 2-oxoglutarate reductase: BS614_22720.
2. 3-Phosphonooxypyruvate => O-Phospho-L-serine. O-Phospho-L-serine + 2-Oxoglutarate <=> 3-Phosphonooxypyruvate + L-Glutamate (R04173, EC 2.6.1.52). Catalysed by phosphoserine aminotransferase: BS614_13015.
3. O-Phospho-L-serine => L-Serine. O-Phospho-L-serine + H2O <=> L-Serine + Orthophosphate (R00582, EC 3.1.3.3). Catalysed by phosphoserine phosphatase: BS614_21375.

Cysteine biosynthesis, serine => cysteine (module M00021, complete in this genome):
1. L-Serine => O-Acetyl-L-serine. L-Serine + Acetyl-CoA <=> O-Acetyl-L-serine + CoA (R00586, EC 2.3.1.30). Catalysed by serine O-acetyltransferase: BS614_30385.
2. O-Acetyl-L-serine + Hydrogen sulfide => L-Cysteine. O-Acetyl-L-serine + Hydrogen sulfide <=> L-Cysteine + Acetate (R00897, EC 2.5.1.47). Catalysed by cysteine synthase: BS614_03360, BS614_23375.

Phosphate acetyltransferase-acetate kinase pathway, acetyl-CoA => acetate (module M00579, complete in this genome):
1. Acetyl-CoA <=> Acetyl phosphate. Acetyl-CoA + Orthophosphate <=> CoA + Acetyl phosphate (R00230, EC 2.3.1.8). Catalysed by putative phosphotransacetylase: BS614_15405.
2. Acetyl phosphate <=> Acetate. ATP + Acetate <=> ADP + Acetyl phosphate (R00315, EC 2.7.2.1). Catalysed by acetate kinase: BS614_22320.

Pentose phosphate pathway (Pentose phosphate cycle) (module M00004, partly present):
1. beta-D-Glucose 6-phosphate => D-Glucono-1,5-lactone 6-phosphate. Reaction R02736 (BS614_21805, BS614_28640, BS614_28840), as in step 1 of module M00006. Alternatively: Reaction R10907 (BS614_21805, BS614_28640, BS614_28840), as in step 1 of module M00006.
2. D-Glucono-1,5-lactone 6-phosphate => 6-Phospho-D-gluconate. Reaction R02035 (BS614_06145, BS614_16290), as in step 2 of module M00006.
3. 6-Phospho-D-gluconate => D-Ribulose 5-phosphate. Reaction R01528 (BS614_21795, BS614_23905, BS614_28635), as in step 3 of module M00006. Alternatively: Reaction R10221 (BS614_21795, BS614_23905, BS614_28635), as in step 3 of module M00006.
4. D-Ribulose 5-phosphate <=> D-Xylulose 5-phosphate (R01529, EC 5.1.3.1). Catalysed by ribulose-phosphate 3-epimerase: BS614_23645.
5. From the product of step 3: D-Ribulose 5-phosphate <=> D-Ribose 5-phosphate. Reaction R01056. No gene is listed for this step.
6. D-Ribose 5-phosphate + D-Xylulose 5-phosphate <=> Sedoheptulose 7-phosphate + D-Glyceraldehyde 3-phosphate. Sedoheptulose 7-phosphate + D-Glyceraldehyde 3-phosphate <=> D-Ribose 5-phosphate + D-Xylulose 5-phosphate (R01641, EC 2.2.1.1). Catalysed by transketolase: BS614_11070.
7. Sedoheptulose 7-phosphate + D-Glyceraldehyde 3-phosphate <=> D-Erythrose 4-phosphate + D-Fructose 6-phosphate (R08575, EC 2.2.1.2). Catalysed by transaldolase: BS614_21800, BS614_28630.
8. D-Erythrose 4-phosphate + D-Xylulose 5-phosphate <=> D-Fructose 6-phosphate + D-Glyceraldehyde 3-phosphate. D-Fructose 6-phosphate + D-Glyceraldehyde 3-phosphate <=> D-Erythrose 4-phosphate + D-Xylulose 5-phosphate (R01067, EC 2.2.1.1). Catalysed by transketolase: BS614_11070.
9. D-Fructose 6-phosphate <=> alpha-D-Glucose 6-phosphate. Reaction R13199 (BS614_11080), as in step 2 of module M00001.
10. alpha-D-Glucose 6-phosphate <=> beta-D-Glucose 6-phosphate (R02739, EC 5.3.1.9). Catalysed by glucose-6-phosphate isomerase: BS614_11080.

Reductive pentose phosphate cycle (Calvin cycle) (module M00165, partly present):
1. CO2 + D-Ribulose 1,5-bisphosphate => 3-Phospho-D-glycerate. Reaction R00024. No gene is listed for this step.
2. 3-Phospho-D-glycerate <=> 3-Phospho-D-glyceroyl phosphate. Reaction R01512 (BS614_03940), as in step 7 of module M00001.
3. 3-Phospho-D-glyceroyl phosphate <=> D-Glyceraldehyde 3-phosphate. Reaction R01061 (BS614_03935), as in step 6 of module M00001.
4. D-Glyceraldehyde 3-phosphate <=> Glycerone phosphate. Reaction R01015 (BS614_03945), as in step 5 of module M00001.
5. D-Glyceraldehyde 3-phosphate + Glycerone phosphate <=> D-Fructose 1,6-bisphosphate. Reaction R01068 (BS614_03635, BS614_05955), as in step 4 of module M00001.
6. D-Fructose 1,6-bisphosphate => D-Fructose 6-phosphate. D-Fructose 1,6-bisphosphate + H2O <=> D-Fructose 6-phosphate + Orthophosphate (R00762, EC 3.1.3.11). Catalysed by fructose-1,6-bisphosphatase II: BS614_20685.
7. D-Fructose 6-phosphate + D-Glyceraldehyde 3-phosphate <=> D-Erythrose 4-phosphate + D-Xylulose 5-phosphate. Reaction R01067 (BS614_11070), as in step 8 of module M00004.
8. D-Erythrose 4-phosphate + Glycerone phosphate => Sedoheptulose 1,7-bisphosphate. Sedoheptulose 1,7-bisphosphate <=> Glycerone phosphate + D-Erythrose 4-phosphate (R01829, EC 4.1.2.13). Catalysed by fructose-bisphosphate aldolase, class II: BS614_03635, BS614_05955.
9. From the product of step 7: D-Erythrose 4-phosphate + D-Fructose 6-phosphate <=> Sedoheptulose 7-phosphate + D-Glyceraldehyde 3-phosphate. Reaction R08575 (BS614_21800, BS614_28630), as in step 7 of module M00004.
10. From the product of step 8: Sedoheptulose 1,7-bisphosphate => Sedoheptulose 7-phosphate. Reaction R01845. No gene is listed for this step.
11. Sedoheptulose 7-phosphate + D-Glyceraldehyde 3-phosphate <=> D-Ribose 5-phosphate + D-Xylulose 5-phosphate. Reaction R01641 (BS614_11070), as in step 6 of module M00004.
12. D-Ribose 5-phosphate <=> D-Ribulose 5-phosphate. Reaction R01056. No gene is listed for this step.
13. From the product of step 11: D-Xylulose 5-phosphate <=> D-Ribulose 5-phosphate. Reaction R01529 (BS614_23645), as in step 4 of module M00004.
14. D-Ribulose 5-phosphate => D-Ribulose 1,5-bisphosphate. Reaction R01523. No gene is listed for this step.

Semi-phosphorylative Entner-Doudoroff pathway, gluconate => glycerate-3P (module M00308, partly present):
1. D-Gluconic acid => 2-Dehydro-3-deoxy-D-gluconate. Reaction R01538. No gene is listed for this step.
2. 2-Dehydro-3-deoxy-D-gluconate => 2-Dehydro-3-deoxy-6-phospho-D-gluconate. ATP + 2-Dehydro-3-deoxy-D-gluconate <=> ADP + 2-Dehydro-3-deoxy-6-phospho-D-gluconate (R01541, EC 2.7.1.45). Catalysed by 2-dehydro-3-deoxygluconokinase: BS614_26880.
3. 2-Dehydro-3-deoxy-6-phospho-D-gluconate <=> D-Glyceraldehyde 3-phosphate + Pyruvate (R05605, EC 4.1.2.14). Catalysed by 2-dehydro-3-deoxyphosphogluconate aldolase / (4S)-4-hydroxy-2-oxoglutarate aldolase: BS614_26875, BS614_29295.
4. D-Glyceraldehyde 3-phosphate <=> 3-Phospho-D-glyceroyl phosphate. Reaction R01061 (BS614_03935), as in step 6 of module M00001.
5. 3-Phospho-D-glyceroyl phosphate <=> 3-Phospho-D-glycerate. Reaction R01512 (BS614_03940), as in step 7 of module M00001.

C4-dicarboxylic acid cycle, NADP - malic enzyme type (module M00172, partly present):
1. Phosphoenolpyruvate => Oxaloacetate. Orthophosphate + Oxaloacetate <=> H2O + Phosphoenolpyruvate + CO2 (R00345, EC 4.1.1.31). Catalysed by phosphoenolpyruvate carboxylase: BS614_29975.
2. Oxaloacetate <=> (S)-Malate. Reaction R00343. No gene is listed for this step.
3. (S)-Malate <=> Pyruvate + CO2. Reaction R00216. No gene is listed for this step.
4. Pyruvate => Phosphoenolpyruvate. ATP + Pyruvate + Orthophosphate <=> AMP + Phosphoenolpyruvate + Diphosphate (R00206, EC 2.7.9.1). Catalysed by pyruvate, orthophosphate dikinase: BS614_16515.

Further reactions:
Acetyl-CoA => Malonyl-CoA. ATP + Acetyl-CoA + HCO3- <=> ADP + Orthophosphate + Malonyl-CoA (R00742, EC 6.4.1.2). Catalysed by acetyl-CoA carboxylase, biotin carboxylase subunit: BS614_23085; acetyl-CoA carboxylase carboxyl transferase subunit alpha: BS614_13500; acetyl-CoA carboxylase carboxyl transferase subunit beta: BS614_13495; acetyl-CoA carboxylase biotin carboxyl carrier protein: BS614_23090.
Hydrogen peroxide => Oxygen. 2 Hydrogen peroxide <=> Oxygen + 2 H2O (R00009, EC 1.11.1.6). Catalysed by catalase: BS614_00780, BS614_17570, BS614_23390.
Glycine => L-Serine. 5,10-Methylenetetrahydrofolate + Glycine + H2O <=> Tetrahydrofolate + L-Serine (R00945, EC 2.1.2.1). Catalysed by glycine hydroxymethyltransferase: BS614_00255, BS614_18500.
(S)-Malate <=> Pyruvate. (S)-Malate + NAD+ <=> Pyruvate + CO2 + NADH + H+ (R00214, EC 1.1.1.38). Catalysed by malate dehydrogenase (oxaloacetate-decarboxylating): BS614_14485.
Acetate => Acetyl-CoA. ATP + Acetate + CoA <=> AMP + Diphosphate + Acetyl-CoA (R00235, EC 6.2.1.1). Catalysed by acetyl-CoA synthetase: BS614_17085, BS614_23840.
10-Formyltetrahydrofolate => 5,10-Methenyltetrahydrofolate. 5,10-Methenyltetrahydrofolate + H2O <=> 10-Formyltetrahydrofolate + H+ (R01655, EC 3.5.4.9). Catalysed by methylenetetrahydrofolate dehydrogenase (NADP+) / methenyltetrahydrofolate cyclohydrolase: BS614_23060.
5,10-Methenyltetrahydrofolate => 5,10-Methylenetetrahydrofolate. 5,10-Methylenetetrahydrofolate + NADP+ <=> 5,10-Methenyltetrahydrofolate + NADPH (R01220, EC 1.5.1.5). Catalysed by methylenetetrahydrofolate dehydrogenase (NADP+) / methenyltetrahydrofolate cyclohydrolase: BS614_23060.
3-Oxopropanoate => Acetyl-CoA. 3-Oxopropanoate + CoA + NAD+ <=> Acetyl-CoA + CO2 + NADH + H+ (R00705, EC 1.2.1.18, 1.2.1.27). Catalysed by malonate-semialdehyde dehydrogenase (acetylating) / methylmalonate-semialdehyde dehydrogenase: BS614_04945.
3-Oxopropanoate => Acetyl-CoA. 3-Oxopropanoate + CoA + NADP+ <=> Acetyl-CoA + CO2 + NADPH + H+ (R00706, EC 1.2.1.18). Catalysed by malonate-semialdehyde dehydrogenase (acetylating) / methylmalonate-semialdehyde dehydrogenase: BS614_04945.
Glycerone => Glycerone phosphate. ATP + Glycerone <=> ADP + Glycerone phosphate (R01011, EC 2.7.1.29). Catalysed by triose/dihydroxyacetone kinase / FAD-AMP lyase (cyclizing): BS614_08460.
D-Ribose 5-phosphate <=> 5-Phospho-alpha-D-ribose 1-diphosphate. ATP + D-Ribose 5-phosphate <=> AMP + 5-Phospho-alpha-D-ribose 1-diphosphate (R01049, EC 2.7.6.1). Catalysed by ribose-phosphate pyrophosphokinase: BS614_03225, BS614_03830.
(Z)-But-2-ene-1,2,3-tricarboxylate <=> (2S,3R)-3-Hydroxybutane-1,2,3-tricarboxylate. (2S,3R)-3-Hydroxybutane-1,2,3-tricarboxylate <=> (Z)-But-2-ene-1,2,3-tricarboxylate + H2O (R04425, EC 4.2.1.99). Catalysed by aconitate hydratase A / 2-methylisocitrate dehydratase: BS614_07015.
Pyruvate => Acetyl-CoA. Pyruvate + CoA + NAD+ <=> Acetyl-CoA + CO2 + NADH + H+ (R00209, EC 1.2.1.104). Catalysed by pyruvate dehydrogenase E1 component subunit alpha: BS614_21190; pyruvate dehydrogenase E1 component subunit beta: BS614_21185; dihydrolipoyl dehydrogenase: BS614_07805, BS614_21175, BS614_22950; pyruvate dehydrogenase E2 component (dihydrolipoyllysine-residue acetyltransferase): BS614_21180.
Crotonoyl-CoA => Butanoyl-CoA. Butanoyl-CoA + NAD+ <=> Crotonoyl-CoA + NADH + H+ (R01171, EC 1.3.1.44). Catalysed by enoyl-[acyl-carrier protein] reductase / trans-2-enoyl-CoA reductase (NAD+): BS614_26610.
(S)-3-Hydroxybutanoyl-CoA <=> Acetoacetyl-CoA. (S)-3-Hydroxybutanoyl-CoA + NADP+ <=> Acetoacetyl-CoA + NADPH + H+ (R01976, EC 1.1.1.157). Catalysed by 3-hydroxybutyryl-CoA dehydrogenase: BS614_22325, BS614_25235, BS614_26230.
2-Oxoglutarate => Succinyl-CoA. 2-Oxoglutarate + CoA + NAD+ <=> Succinyl-CoA + CO2 + NADH + H+ (R08549, EC 1.2.1.105). Catalysed by 2-oxoglutarate dehydrogenase E1 component: BS614_12565; dihydrolipoyl dehydrogenase: BS614_07805, BS614_21175, BS614_22950; 2-oxoglutarate dehydrogenase E2 component (dihydrolipoamide succinyltransferase): BS614_12570.
alpha-D-Glucose 6-phosphate <=> beta-D-Fructose 6-phosphate (R02740, EC 5.3.1.9). Catalysed by glucose-6-phosphate isomerase: BS614_11080.
L-Serine => Ammonia + Pyruvate. L-Serine <=> Pyruvate + Ammonia (R00220, EC 4.3.1.17, 4.3.1.19). Catalysed by L-serine dehydratase: BS614_05995, BS614_06000; threonine dehydratase: BS614_07360.
D-Gluconic acid => 6-Phospho-D-gluconate. ATP + D-Gluconic acid <=> ADP + 6-Phospho-D-gluconate (R01737, EC 2.7.1.12). Catalysed by gluconokinase: BS614_01215, BS614_03015.
Formaldehyde => Formate. S-(Hydroxymethyl)glutathione + NAD+ <=> S-Formylglutathione + NADH + H+ (R06983, EC 1.1.1.284). Catalysed by S-(hydroxymethyl)glutathione dehydrogenase / alcohol dehydrogenase: BS614_13780.

Modules complete in this genome:
Serine biosynthesis, glycerate-3P => serine (M00020)
Cysteine biosynthesis, serine => cysteine (M00021)
Formaldehyde assimilation, ribulose monophosphate pathway (M00345)
Citrate cycle, first carbon oxidation, oxaloacetate => 2-oxoglutarate (M00010)
Citrate cycle, second carbon oxidation, 2-oxoglutarate => oxaloacetate (M00011)
Glycolysis, core module involving three-carbon compounds (M00002)
PRPP biosynthesis, ribose-5P => PRPP (M00005)
Pentose phosphate pathway, oxidative phase, glucose-6P => ribulose-5P (M00006)
Glycolysis (Embden-Meyerhof pathway), glucose => pyruvate (M00001)
Citrate cycle (TCA cycle, Krebs cycle) (M00009)
Glycine cleavage system (M00621)
Phosphate acetyltransferase-acetate kinase pathway, acetyl-CoA => acetate (M00579)
CAM (Crassulacean acid metabolism), dark (M00168)
Pyruvate oxidation, pyruvate => acetyl-CoA (M00307)
